Lactobacillus sp. UMNPBX14 (Tjmoutinho/Lactobacillus): Sphingolipid metabolism
Organism: Lactobacillus sp. UMNPBX14
3 reactions and 2 genes.
The model file names no subsystems; reactions are grouped by the subsystem or pathway that their identifiers have in BiGG, VMH, KEGG or MetaCyc, so a group may be only a fragment of its pathway.

- H2O + LacCer ⇌ Galactose + Glucocerebroside in the cytosol. beta-D-Galactosyl-1,4-beta-D-glucosylceramide galactohydrolase (EC 3.2.1.23), encoded by 2042033_._3_._peg_._1395.
- H2O + LacCer ⇌ beta D-Galactose + Glucocerebroside in the cytosol. beta-D-Galactosyl-1,4-beta-D-glucosylceramide galactohydrolase (EC 3.2.1.23), encoded by 2042033_._3_._peg_._1395.
- H2O + Sphingomyelin ⇌ H+ + Ceramide + Phosphocholine in the cytosol. Sphingomyelin cholinephosphohydrolase (EC 3.1.4.12), encoded by 2042033_._3_._peg_._984.